N-glycan degradation in Escherichia coli 201600 1
Subsystem of AGORA2 Escherichia coli 201600 1, a genome-scale metabolic model of Escherichia coli 201600 1, version 2.01. It holds 6 reactions and 6 genes.

1. CMP-N-acetylneuraminate:alpha-N-acetylneuraminyl-2,3-beta-D-galactoside alpha-2,8-N-acetylneuraminyltransferase (ANANBGANANT)
   CMP-N-acetyl-beta-neuraminate(2-) + alpha-N-acetylneuraminosyl-(2->3)-beta-D-galactosyl-(1->4)-beta-D-glucosylceramide(1-) ⇌ CMP + GD3 + H+  (cytosol)
   Genes: EC2016001_RS04385 or WP_001459517.1

2. CMP-N-acetylneuraminate:alpha-N-acetylneuraminyl-2,3-beta-D-galactoside alpha-2,8-N-acetylneuraminyltransferase (ANANGAANT)
   alpha-N-Acetylneuraminyl-2,3-beta-D-galactosyl-R + CMP-N-acetyl-beta-neuraminate(2-) ⇌ alpha-N-Acetylneuraminyl-2,8-alpha-N-acetylneuraminyl-2,3-beta-D- galactosyl-R + CMP + H+  (cytosol)
   Genes: EC2016001_RS04385 or WP_001459517.1

3. Acylneuraminyl hydrolase (ANH)
   N-acetylneuraminate + GT1b ⇌ GQ1 + H2O  (cytosol)
   Genes: WP_000871512.1

4. Acylneuraminyl hydrolase (ANMNLH)
   N-acetylneuraminate + D-galactosyl-N-acylsphingosine + H+ ⇌ N-Acetylneuraminyl-Galactosylceramide + H2O  (cytosol)
   Genes: WP_000871512.1

5. D-Galactosyl-N-acetyl-D-galactosaminyl-(N-acetylneuraminyl)-D- galactosyl-D-glucosylceramide galactohydrolase (GAGDGGCGH)
   ganglioside GM1 + H2O ⇌ N-Acetyl-D-galactosaminyl-1,4-beta-N-acetylneuraminyl-2,3-alpha-D- galactosyl-1,4-beta-D-glucosylceramide + D-Galactose  (cytosol)
   Genes: EC2016001_RS04015

6. UDP-alpha-D-galactose:D-galactosyl-(1->4)-beta-D-glucosyl-R 3-beta-galactosyltransferase (GALGGT)
   D-Galactosyl-1,4-beta-D-glucosyl-R + UDP-D-galactose(2-) ⇌ D-Galactosyl-1,3-beta-D-galactosyl-1,4-beta-D-glucosyl-R + H+ + UDP  (cytosol)
   Genes: EC2016001_RS02960 or WP_000139654.1